Sphingolipid metabolism in Escherichia coli 97 0246
Subsystem of AGORA2 Escherichia coli 97 0246, a genome-scale metabolic model of Escherichia coli 97 0246, version 2.01. It holds 12 reactions and 6 genes.

reaction | equation | compartment | EC | gene rule | PMID
AGAGGCERH: N-Acetyl-D-galactosaminyl-(N-acetylneuraminyl)-D-galactosyl-D-glucosylceramide Hydrolase | N-Acetyl-D-galactosaminyl-1,4-beta-N-acetylneuraminyl-2,3-alpha-D- galactosyl-1,4-beta-D-glucosylceramide + H2O <=> N-acetylneuraminate + GA2 | cytosol | - | WP_000871510.1 | -
DGALGCH: (N-Acetylneuraminyl)-D-galactosyl-D-glucosylceramide hydrolase | beta-D-Galactosyl-1,4-beta-D-glucosylceramide + N-acetylneuraminate <=> alpha-N-acetylneuraminosyl-(2->3)-beta-D-galactosyl-(1->4)-beta-D-glucosylceramide(1-) + H2O | cytosol | - | WP_000871510.1 | -
BGBGCGH: beta-D-Galactosyl-1,4-beta-D-glucosylceramide galactohydrolase | beta-D-Galactosyl-1,4-beta-D-glucosylceramide + H2O <=> D-Galactose + D-glucosyl-N-acylsphingosine | cytosol | - | EC970246_RS23435 | -
BGSLGCGH: beta-D-Galactosyl-1,4-beta-D-glucosylceramide galactohydrolase | beta-D-Galactosyl-1,4-beta-D-glucosylceramide + H2O <=> beta D-Galactose + D-glucosyl-N-acylsphingosine | cytosol | - | EC970246_RS23435 | -
HMR_0767: Phosphatidate Phosphatase | ceramide 1-phosphate(2-) + H2O => N-acylsphingosine + phosphate | cytosol | 3.1.3.4 | WP_001307855.1 | -
SMS: Sphingomyelin Synthase (Homo Sapiens) | N-acylsphingosine + Phosphatidylcholine => diglyceride + sphingomyelin betaine | cytosol | - | WP_000461657.1 | -
HMR_0795: Sphingomyelin Phosphodiesterase | H2O + sphingomyelin betaine => choline phosphate(1-) + N-acylsphingosine + H+ | cytosol | 3.1.4.12 | EC970246_RS01900 | -
r0789: S-Adenosyl-L-Methionine:Phosphodimethylethanolamine N-Methyltransferase | Phosphodimethylethanolamine + S-Adenosyl-L-methionine <=> S-Adenosyl-L-homocysteine + choline phosphate(1-) | cytosol | 2.1.1.103 | WP_000139050.1 | -
r0788: S-Adenosyl-L-Methionine:Methylethanolamine Phosphate N-Methyltransferase | N-methylethanolaminium phosphate(1-) + S-Adenosyl-L-methionine <=> Phosphodimethylethanolamine + S-Adenosyl-L-homocysteine + 2 H+ | cytosol | 2.1.1.103 | WP_000139050.1 | -
HMR_0775: Phosphatidate Phosphatase | H2O + sphingosine 1-phosphate(1-) => phosphate + sphingosine(1+) | cytosol | 3.1.3.4 | WP_001307855.1 | -
NEU21: Sialidase, Cytosol (Neu2) | N-acetylneuraminosyl-D-galactosyl-N-acetyl-D-galactosaminyl-(N-acetylneuraminosyl)-D-galactosyl-D-glucosylceramide dianion + H2O => N-acetylneuraminate + ganglioside GM1 | cytosol | - | WP_000871510.1 | -
r0787: 3-Sn-Phosphatidate Phosphohydrolase Sphingolipid Metabolism | H2O + (2S,3R)-2-azaniumyl-3-hydroxyoctadecyl phosphate => phosphate + sphinganine(1+) | cytosol | 3.1.3.4 | WP_001307855.1 | -

Genes: WP_000871510.1, EC970246_RS23435, WP_001307855.1, EC970246_RS01900, WP_000461657.1, WP_000139050.1